(8E,10E)-dodeca-8,10-dienol biosynthesis in an organism or community that the file does not name
Subsystem of 380_genome (pavan-kumar-s/community_modelling), a genome-scale metabolic model of an organism or community that the file does not name. It holds 33 reactions and 8 genes.

1. Succinyl-CoA:acetyl-CoA C-acyltransferase (rxn00598_c0), EC 2.3.1.9, 2.3.1.16
   CoA + 3-Oxoadipyl-CoA -> Acetyl-CoA + Succinyl-CoA  (cytosol)
   Genes: NODE_1_46830_45661 or NODE_2_481451_482608 or NODE_2_312418_313575

2. acetyl-CoA:propanoyl-CoA 2-C-acetyltransferase (rxn00676_c0), EC 2.3.1.9, 2.3.1.16
   Acetyl-CoA + Propionyl-CoA <-> CoA + 2-Methylacetoacetyl-CoA  (cytosol)
   Genes: NODE_1_46830_45661 or NODE_2_481451_482608 or NODE_2_312418_313575

3. butanoyl-CoA:acetyl-CoA C-butanoyltransferase (rxn00874_c0), EC 2.3.1.9, 2.3.1.16
   Acetyl-CoA + Butyryl-CoA <-> CoA + 3-Oxohexanoyl-CoA  (cytosol)
   Genes: NODE_1_46830_45661 or NODE_2_481451_482608 or NODE_2_312418_313575

4. (S)-Hydroxyhexanoyl-CoA:NAD+ oxidoreductase (rxn03249_c0), EC 1.1.1.35
   NAD + (S)-Hydroxyhexanoyl-CoA <-> H+ + NADH + 3-Oxohexanoyl-CoA  (cytosol)
   Genes: NODE_1_44834_44001 or NODE_2_480521_481351

5. Octanoyl-CoA:acetyl-CoA C-acyltransferase (rxn02680_c0), EC 2.3.1.9, 2.3.1.16
   Acetyl-CoA + Octanoyl-CoA <-> CoA + 3-Oxodecanoyl-CoA  (cytosol)
   Genes: NODE_1_46830_45661 or NODE_2_481451_482608 or NODE_2_312418_313575

6. (S)-Hydroxydecanoyl-CoA:NAD+ oxidoreductase (rxn03244_c0), EC 1.1.1.35
   NAD + (S)-Hydroxydecanoyl-CoA <-> H+ + NADH + 3-Oxodecanoyl-CoA  (cytosol)
   Genes: NODE_1_44834_44001 or NODE_2_480521_481351

7. myristoyl-CoA:acetylCoA C-myristoyltransferase (rxn02804_c0), EC 2.3.1.9, 2.3.1.16
   Acetyl-CoA + Myristoyl-CoA <-> CoA + 3-Oxopalmitoyl-CoA  (cytosol)
   Genes: NODE_1_46830_45661 or NODE_2_481451_482608 or NODE_2_312418_313575

8. (S)-3-Hydroxyhexadecanoyl-CoA:NAD+ oxidoreductase (rxn03239_c0), EC 1.1.1.35
   NAD + (S)-3-Hydroxyhexadecanoyl-CoA <-> H+ + NADH + 3-Oxopalmitoyl-CoA  (cytosol)
   Genes: NODE_1_44834_44001 or NODE_2_480521_481351

9. Decanoyl-CoA:acetyl-CoA C-acyltransferase (rxn03243_c0), EC 2.3.1.9, 2.3.1.16
   Acetyl-CoA + Decanoyl-CoA <-> CoA + 3-Oxododecanoyl-CoA  (cytosol)
   Genes: NODE_1_46830_45661 or NODE_2_481451_482608 or NODE_2_312418_313575

10. (S)-3-Hydroxydodecanoyl-CoA:NAD+ oxidoreductase (rxn03242_c0), EC 1.1.1.35
   NAD + (S)-3-Hydroxydodecanoyl-CoA <-> H+ + NADH + 3-Oxododecanoyl-CoA  (cytosol)
   Genes: NODE_1_44834_44001 or NODE_2_480521_481351

11. Hexanoyl-CoA:acetyl-CoA C-acyltransferase (rxn03248_c0), EC 2.3.1.9, 2.3.1.16
   Acetyl-CoA + Hexanoyl-CoA <-> CoA + 3-Oxooctanoyl-CoA  (cytosol)
   Genes: NODE_1_46830_45661 or NODE_2_481451_482608 or NODE_2_312418_313575

12. (S)-Hydroxyoctanoyl-CoA:NAD+ oxidoreductase (rxn03246_c0), EC 1.1.1.35
   NAD + (S)-Hydroxyoctanoyl-CoA <-> H+ + NADH + 3-Oxooctanoyl-CoA  (cytosol)
   Genes: NODE_1_44834_44001 or NODE_2_480521_481351

13. rxn03796 (rxn03796_c0), EC 2.3.1.9, 2.3.1.16
   CoA + Benzoyl acetyl-CoA <-> H+ + Acetyl-CoA + Benzoyl-CoA  (cytosol)
   Genes: NODE_1_46830_45661 or NODE_2_481451_482608 or NODE_2_312418_313575

14. Acyl-CoA:acetyl-CoA C-acyltransferase (rxn05831_c0), EC 2.3.1.9, 2.3.1.16
   Acetyl-CoA + Acyl-CoA <-> CoA + 3-Oxoacyl-CoA  (cytosol)
   Genes: NODE_1_46830_45661 or NODE_2_481451_482608 or NODE_2_312418_313575

15. (3S)-3-Hydroxyacyl-CoA:NAD+ oxidoreductase (rxn06037_c0), EC 1.1.1.35
   NAD + (S)-3-Hydroxyacyl-CoA <-> H+ + NADH + 3-Oxoacyl-CoA  (cytosol)
   Genes: NODE_1_44834_44001 or NODE_2_480521_481351

16. Lauroyl-CoA:acetyl-CoA C-acyltransferase (rxn06510_c0), EC 2.3.1.9, 2.3.1.16
   Acetyl-CoA + Lauroyl-CoA <-> CoA + 3-Oxotetradecanoyl-CoA  (cytosol)
   Genes: NODE_1_46830_45661 or NODE_2_481451_482608 or NODE_2_312418_313575

17. (S)-3-Hydroxytetradecanoyl-CoA:NAD+ oxidoreductase (rxn06777_c0), EC 1.1.1.35
   H+ + NADH + 3-Oxotetradecanoyl-CoA -> NAD + (S)-3-Hydroxytetradecanoyl-CoA  (cytosol)
   Genes: NODE_1_44834_44001 or NODE_2_480521_481351

18. rxn07681 (rxn07681_c0), EC 2.3.1.9, 2.3.1.16
   Acetyl-CoA + OPC6-CoA <-> CoA + 3-Oxo-OPC8-CoA  (cytosol)
   Genes: NODE_1_46830_45661 or NODE_2_481451_482608 or NODE_2_312418_313575

19. rxn07680 (rxn07680_c0), EC 1.1.1.35
   NAD + 3-Hydroxy-OPC8-CoA <-> H+ + NADH + 3-Oxo-OPC8-CoA  (cytosol)
   Genes: NODE_1_44834_44001 or NODE_2_480521_481351

20. rxn07685 (rxn07685_c0), EC 2.3.1.9, 2.3.1.16
   Acetyl-CoA + OPC4-CoA <-> CoA + 3-Oxo-OPC6-CoA  (cytosol)
   Genes: NODE_1_46830_45661 or NODE_2_481451_482608 or NODE_2_312418_313575

21. rxn07684 (rxn07684_c0), EC 1.1.1.35
   NAD + 3-Hydroxy-OPC6-CoA <-> H+ + NADH + 3-Oxo-OPC6-CoA  (cytosol)
   Genes: NODE_1_44834_44001 or NODE_2_480521_481351

22. rxn07689 (rxn07689_c0), EC 2.3.1.9, 2.3.1.16
   Acetyl-CoA + (+)-7-Isojasmonic acid CoA <-> CoA + 3-Oxo-OPC4-CoA  (cytosol)
   Genes: NODE_1_46830_45661 or NODE_2_481451_482608 or NODE_2_312418_313575

23. rxn07688 (rxn07688_c0), EC 1.1.1.35
   NAD + 3-Hydroxy-OPC4-CoA <-> H+ + NADH + 3-Oxo-OPC4-CoA  (cytosol)
   Genes: NODE_1_44834_44001 or NODE_2_480521_481351

24. rxn07727 (rxn07727_c0), EC 2.3.1.9, 2.3.1.16
   Acetyl-CoA + (4Z,7Z,10Z,13Z,16Z,19Z)-Docosahexaenoyl-CoA <-> CoA + (6Z,9Z,12Z,15Z,18Z,21Z)-3-Oxotetracosahexa-6,9,12,15,18,21-enoyl-CoA  (cytosol)
   Genes: NODE_1_46830_45661 or NODE_2_481451_482608 or NODE_2_312418_313575

25. rxn07726 (rxn07726_c0), EC 1.1.1.35, 1.1.1.211
   NAD + (6Z,9Z,12Z,15Z,18Z,21Z)-3-Hydroxytetracosahexa-6,9,12,15,18,21- enoyl-CoA <-> H+ + NADH + (6Z,9Z,12Z,15Z,18Z,21Z)-3-Oxotetracosahexa-6,9,12,15,18,21-enoyl-CoA  (cytosol)
   Genes: NODE_1_44837_44007 or NODE_2_480518_481351

26. rxn07743 (rxn07743_c0), EC 2.3.1.9, 2.3.1.16
   Acetyl-CoA + (4Z,7Z,10Z,13Z,16Z)-Docosapentaenoyl-CoA <-> CoA + (6Z,9Z,12Z,15Z,18Z)-3-Oxotetracosapenta-6,9,12,15,18-enoyl-CoA  (cytosol)
   Genes: NODE_1_46830_45661 or NODE_2_481451_482608 or NODE_2_312418_313575

27. rxn07742 (rxn07742_c0), EC 1.1.1.35, 1.1.1.211
   NAD + (6Z,9Z,12Z,15Z,18Z)-3-Hydroxytetracosapenta-6,9,12,15,18-enoyl-CoA <-> H+ + NADH + (6Z,9Z,12Z,15Z,18Z)-3-Oxotetracosapenta-6,9,12,15,18-enoyl-CoA  (cytosol)
   Genes: NODE_1_44837_44007 or NODE_2_480518_481351

28. 7-methyl-3-oxo-6-octenoyl-CoA:acetyl-CoA C-acyltransferase (rxn07880_c0), EC 2.3.1.9, 2.3.1.16
   CoA + 7-Methyl-3-oxo-6-octenoyl-CoA <-> Acetyl-CoA + 5-Methylhex-4-enoyl-CoA  (cytosol)
   Genes: NODE_1_46830_45661 or NODE_2_481451_482608 or NODE_2_312418_313575

29. 3-methylcrotonyl-CoA:acetyl-CoA C-acyltransferase (rxn07884_c0), EC 2.3.1.9, 2.3.1.16
   CoA + 5-Methyl-3-oxo-4-hexenoyl-CoA <-> H+ + Acetyl-CoA + Dimethylacryloyl-CoA  (cytosol)
   Genes: NODE_1_46830_45661 or NODE_2_481451_482608 or NODE_2_312418_313575

30. 3-Hydroxypropionyl-CoA hydro-lyase (rxn02181_c0), EC 4.2.1.116
   3-Hydroxypropanoyl-CoA <-> H2O + Acrylyl-CoA  (cytosol)

31. Hexanoyl-CoA:(acceptor) 2,3-oxidoreductase (rxn03251_c0), EC 1.3.8.1
   H+ + FAD + Hexanoyl-CoA <-> FADH2 + (2E)-Hexenoyl-CoA  (cytosol)
   Genes: NODE_1_49846_48698

32. acetyl-CoA C-acyltransferase, putative / 3-ketoacyl-CoA thiolase, putative (rxn03288_c0), EC 2.3.1.9, 2.3.1.16
   CoA + 3alpha,7alpha-Dihydroxy-5beta-24-oxocholestanoyl-CoA -> Propionyl-CoA + Chenodeoxyglycocholoyl-CoA  (cytosol)
   Genes: NODE_1_46830_45661 or NODE_2_481451_482608 or NODE_2_312418_313575

33. 3-ketoacyl-CoA thiolase (rxn08767_c0), EC 2.3.1.9, 2.3.1.16
   CoA + 3-Oxostearoyl-CoA -> H+ + Acetyl-CoA + Palmitoyl-CoA  (cytosol)
   Genes: NODE_1_46830_45661 or NODE_2_481451_482608 or NODE_2_312418_313575

Genes: NODE_1_46830_45661, NODE_2_481451_482608, NODE_2_312418_313575, NODE_1_44834_44001, NODE_2_480521_481351, NODE_1_49846_48698, NODE_1_44837_44007, NODE_2_480518_481351